Model Exported from COBRA Toolbox (emilpaulitz/PCM): MetaCyc:glucose and glucose-1-phosphate degradation
Organism: an organism or community that the file does not name
5 reactions and 1 gene.

- H2O, water + D-Glucono-1,5-lactone -> D-Gluconic acid in the chloroplast. D-glucono-1,5-lactone lactonohydrolase, no gene assigned. Evidence and GPR from Uniprot or BRENDA
- beta-D-glucose 6-phosphate -> Glucose 1-phosphate in the chloroplast. Phosphoglucomutase (EC 5.4.2.2), encoded by ATBay_0_5G50540.
- Glucose 1-phosphate -> beta-D-glucose 6-phosphate in the chloroplast. Phosphoglucomutase (reversible) (EC 5.4.2.2), encoded by ATBay_0_5G50540.
- 2 H+, proton + Glucose 1-phosphate -> D-Glucose 6-phosphate in the chloroplast. alpha-D-glucose 1,6-phosphomutase (EC 5.4.2.2), encoded by ATBay_0_5G50540.
- D-Glucose 6-phosphate -> 2 H+, proton + Glucose 1-phosphate in the chloroplast. alpha-D-glucose 1,6-phosphomutase (reversible) (EC 5.4.2.2), encoded by ATBay_0_5G50540.